Glycine, serine and threonine metabolism - Burkholderia cepacia ATCC 25416
KEGG pathway bcep00260
Organism: Burkholderia cepacia ATCC 25416 (Prokaryotes > Bacteria > Betaproteobacteria > Burkholderia)
The steps and any description are KEGG's general ones. This genome's genes are matched to them by orthology.
Class: Metabolism > Amino acid metabolism

Serine is derived from 3-phospho-D-glycerate, an intermediate of glycolysis, and glycine is derived from serine. Threonine is an essential amino acid, which animals cannot synthesize. In bacteria and plants, threonine is derived from aspartate.

## Betaine degradation, bacteria, betaine => pyruvate (module M00975, complete in this genome)
1. Betaine => N,N-Dimethylglycine. Betaine + NADH + H+ + Oxygen <=> N,N-Dimethylglycine + NAD+ + Formaldehyde + H2O (R13016, EC 1.14.13.251). Catalysed by glycine betaine monooxygenase A: APZ15_27505; glycine betaine monooxygenase B: APZ15_27510.
2. N,N-Dimethylglycine => Sarcosine. N,N-Dimethylglycine + 2 Oxidized ferredoxin + H2O <=> Sarcosine + Formaldehyde + 2 Reduced ferredoxin + 2 H+ (R13028, EC 1.5.7.3). Catalysed by N,N-dimethylglycine/sarcosine dehydrogenase: APZ15_27485; N,N-dimethylglycine/sarcosine dehydrogenase ferredoxin subunit: APZ15_27490; N,N-dimethylglycine/sarcosine catabolism electron transfer flavoprotein subunit alpha: APZ15_27495; N,N-dimethylglycine/sarcosine catabolism electron transfer flavoprotein subunit beta: APZ15_27500.
3. Sarcosine => Glycine. Sarcosine + H2O + Oxygen <=> Glycine + Formaldehyde + Hydrogen peroxide (R00610, EC 1.5.3.1). Catalysed by sarcosine oxidase, subunit alpha: APZ15_22350; sarcosine oxidase, subunit beta: APZ15_22360; sarcosine oxidase, subunit delta: APZ15_22355; sarcosine oxidase, subunit gamma: APZ15_22345. Alternatively: Sarcosine + Tetrahydrofolate + Oxygen <=> Glycine + 5,10-Methylenetetrahydrofolate + Hydrogen peroxide (R12967, EC 1.5.3.24). Catalysed by sarcosine oxidase, subunit alpha: APZ15_22350; sarcosine oxidase, subunit beta: APZ15_22360; sarcosine oxidase, subunit delta: APZ15_22355; sarcosine oxidase, subunit gamma: APZ15_22345. Alternatively: Sarcosine + 2 Oxidized ferredoxin + H2O <=> Glycine + Formaldehyde + 2 Reduced ferredoxin + 2 H+ (R13029, EC 1.5.7.3). Catalysed by N,N-dimethylglycine/sarcosine dehydrogenase: APZ15_27485; N,N-dimethylglycine/sarcosine dehydrogenase ferredoxin subunit: APZ15_27490; N,N-dimethylglycine/sarcosine catabolism electron transfer flavoprotein subunit alpha: APZ15_27495; N,N-dimethylglycine/sarcosine catabolism electron transfer flavoprotein subunit beta: APZ15_27500.
4. Glycine <=> L-Serine. 5,10-Methylenetetrahydrofolate + Glycine + H2O <=> Tetrahydrofolate + L-Serine (R00945, EC 2.1.2.1). Catalysed by glycine hydroxymethyltransferase: glyA (APZ15_07650), glyA (APZ15_27470).
5. L-Serine => Pyruvate. L-Serine <=> Pyruvate + Ammonia (R00220, EC 4.3.1.17, 4.3.1.19). Catalysed by L-serine dehydratase: APZ15_04650, APZ15_22365; threonine dehydratase: APZ15_01540, APZ15_14695, APZ15_38315; L-serine/L-threonine ammonia-lyase: APZ15_09995.

## Threonine biosynthesis, aspartate => homoserine => threonine (module M00018, complete in this genome)
1. L-Aspartate => 4-Phospho-L-aspartate. ATP + L-Aspartate <=> ADP + 4-Phospho-L-aspartate (R00480, EC 2.7.2.4). Catalysed by aspartate kinase: APZ15_15370.
2. 4-Phospho-L-aspartate => L-Aspartate 4-semialdehyde. L-Aspartate 4-semialdehyde + Orthophosphate + NADP+ <=> 4-Phospho-L-aspartate + NADPH + H+ (R02291, EC 1.2.1.11). Catalysed by aspartate-semialdehyde dehydrogenase: APZ15_19490.
3. L-Aspartate 4-semialdehyde <=> L-Homoserine. L-Homoserine + NAD+ <=> L-Aspartate 4-semialdehyde + NADH + H+ (R01773, EC 1.1.1.3). Catalysed by homoserine dehydrogenase: APZ15_14225, APZ15_25165. Alternatively: L-Homoserine + NADP+ <=> L-Aspartate 4-semialdehyde + NADPH + H+ (R01775, EC 1.1.1.3). Catalysed by homoserine dehydrogenase: APZ15_14225, APZ15_25165.
4. L-Homoserine => O-Phospho-L-homoserine. ATP + L-Homoserine <=> ADP + O-Phospho-L-homoserine (R01771, EC 2.7.1.39). Catalysed by homoserine kinase type II: APZ15_19945.
5. O-Phospho-L-homoserine => L-Threonine. O-Phospho-L-homoserine + H2O <=> L-Threonine + Orthophosphate (R01466, EC 4.2.3.1). Catalysed by threonine synthase: APZ15_14220.

## Serine biosynthesis, glycerate-3P => serine (module M00020, complete in this genome)
1. 3-Phospho-D-glycerate <=> 3-Phosphonooxypyruvate. 3-Phospho-D-glycerate + NAD+ <=> 3-Phosphonooxypyruvate + NADH + H+ (R01513, EC 1.1.1.95). Catalysed by D-3-phosphoglycerate dehydrogenase / 2-oxoglutarate reductase: APZ15_03585, APZ15_23490.
2. 3-Phosphonooxypyruvate <=> O-Phospho-L-serine. O-Phospho-L-serine + 2-Oxoglutarate <=> 3-Phosphonooxypyruvate + L-Glutamate (R04173, EC 2.6.1.52). Catalysed by phosphoserine aminotransferase: APZ15_08910.
3. O-Phospho-L-serine => L-Serine. O-Phospho-L-serine + H2O <=> L-Serine + Orthophosphate (R00582, EC 3.1.3.3). Catalysed by phosphoserine phosphatase: APZ15_13765.

## Betaine biosynthesis, choline => betaine (module M00555, complete in this genome)
1. Choline => Betaine aldehyde. Choline + Acceptor <=> Betaine aldehyde + Reduced acceptor (R01025, EC 1.1.99.1). Catalysed by choline dehydrogenase: APZ15_27385.
2. Betaine aldehyde => Betaine. Betaine aldehyde + NAD+ + H2O <=> Betaine + NADH + 2 H+ (R02565, EC 1.2.1.8). Catalysed by betaine-aldehyde dehydrogenase: APZ15_20910, APZ15_26740, APZ15_27390. Alternatively: Betaine aldehyde + NADP+ + H2O <=> Betaine + NADPH + 2 H+ (R02566, EC 1.2.1.8). Catalysed by betaine-aldehyde dehydrogenase: APZ15_20910, APZ15_26740, APZ15_27390.

## Glycine cleavage system (module M00621, complete in this genome)
1. Glycine + Lipoylprotein <=> [Protein]-S8-aminomethyldihydrolipoyllysine + CO2 (R03425, EC 1.4.4.2). Catalysed by glycine cleavage system P protein (glycine dehydrogenase): APZ15_04660.
2. [Protein]-S8-aminomethyldihydrolipoyllysine + Tetrahydrofolate <=> Dihydrolipoylprotein + 5,10-Methylenetetrahydrofolate + Ammonia (R04125, EC 2.1.2.10). Catalysed by glycine cleavage system T protein (aminomethyltransferase): APZ15_04670.
3. Dihydrolipoylprotein => Lipoylprotein. Dihydrolipoylprotein + NAD+ <=> Lipoylprotein + NADH + H+ (R03815, EC 1.8.1.4). Catalysed by dihydrolipoyl dehydrogenase: APZ15_09900, APZ15_11385, APZ15_15915, APZ15_37905.
4. From the substrate of step 2: Glycine + Tetrahydrofolate => Ammonia + 5,10-Methylenetetrahydrofolate. Glycine + Tetrahydrofolate + NAD+ <=> 5,10-Methylenetetrahydrofolate + Ammonia + CO2 + NADH + H+ (R01221, EC 1.4.1.27). Catalysed by glycine cleavage system P protein (glycine dehydrogenase): APZ15_04660; dihydrolipoyl dehydrogenase: APZ15_09900, APZ15_11385, APZ15_15915, APZ15_37905; glycine cleavage system T protein (aminomethyltransferase): APZ15_04670; glycine cleavage system H protein: APZ15_04665.

## Further reactions
L-Threonine <=> Glycine. L-Threonine <=> Glycine + Acetaldehyde (R00751, EC 4.1.2.48). Catalysed by threonine aldolase: APZ15_23845.
Glycine <=> L-2-Amino-3-oxobutanoic acid. Acetyl-CoA + Glycine <=> CoA + L-2-Amino-3-oxobutanoic acid (R00371, EC 2.3.1.29). Catalysed by glycine C-acetyltransferase: APZ15_24870.
Aminoacetone => Methylglyoxal. Aminoacetone + H2O + Oxygen <=> Methylglyoxal + Ammonia + Hydrogen peroxide (R02529, EC 1.4.3.4). Catalysed by monoamine oxidase: APZ15_24970, APZ15_25025.
Glycine <=> Glyoxylate. Glycine + 2-Oxoglutarate <=> Glyoxylate + L-Glutamate (R00372, EC 2.6.1.44). Catalysed by alanine-glyoxylate transaminase / serine-glyoxylate transaminase / serine-pyruvate transaminase: APZ15_25715.
Glycine <=> L-Allothreonine. L-Allothreonine <=> Glycine + Acetaldehyde (R06171, EC 4.1.2.48). Catalysed by threonine aldolase: APZ15_23845.
L-Allothreonine => L-2-Amino-3-oxobutanoic acid. L-Allothreonine + NADP+ <=> L-2-Amino-3-oxobutanoic acid + NADPH + H+ (R10851, EC 1.1.1.381). Catalysed by 3-hydroxy acid dehydrogenase / malonic semialdehyde reductase: APZ15_07645.
L-Threonine => 2-Oxobutanoate. L-Threonine <=> 2-Oxobutanoate + Ammonia (R00996, EC 4.3.1.19). Catalysed by threonine dehydratase: APZ15_01540, APZ15_14695, APZ15_38315; L-serine/L-threonine ammonia-lyase: APZ15_09995.
L-Threonine => L-2-Amino-3-oxobutanoic acid. L-Threonine + NAD+ <=> L-2-Amino-3-oxobutanoic acid + NADH + H+ (R01465, EC 1.1.1.103). Catalysed by threonine 3-dehydrogenase: tdh (APZ15_24875).
L-Serine <=> Hydroxypyruvate. L-Serine + Pyruvate <=> Hydroxypyruvate + L-Alanine (R00585, EC 2.6.1.51). Catalysed by alanine-glyoxylate transaminase / serine-glyoxylate transaminase / serine-pyruvate transaminase: APZ15_25715.
L-Serine <=> Glycine. L-Serine + Glyoxylate <=> Hydroxypyruvate + Glycine (R00588, EC 2.6.1.45). Catalysed by alanine-glyoxylate transaminase / serine-glyoxylate transaminase / serine-pyruvate transaminase: APZ15_25715.
L-Serine <=> D-Serine (R00589, EC 5.1.1.10). Catalysed by amino-acid racemase: APZ15_15960.
D-Serine <=> Pyruvate. D-Serine <=> Pyruvate + Ammonia (R00221, EC 4.3.1.18). Catalysed by D-serine dehydratase: APZ15_30705.
L-Serine => Phosphatidylserine. CDP-diacylglycerol + L-Serine <=> CMP + Phosphatidylserine (R01800, EC 2.7.8.8). Catalysed by CDP-diacylglycerol---serine O-phosphatidyltransferase: APZ15_16640.
L-Serine => L-Tryptophan. L-Serine + Indoleglycerol phosphate <=> L-Tryptophan + D-Glyceraldehyde 3-phosphate + H2O (R02722, EC 4.2.1.20). Catalysed by tryptophan synthase alpha chain: APZ15_19455; tryptophan synthase beta chain: APZ15_19465.
D-Glycerate <=> Hydroxypyruvate. D-Glycerate + NAD+ <=> Hydroxypyruvate + NADH + H+ (R01388, EC 1.1.1.29, 1.1.1.81). Catalysed by glycerate dehydrogenase: APZ15_13085; glyoxylate/hydroxypyruvate/2-ketogluconate reductase: APZ15_09225, APZ15_13515; glyoxylate/hydroxypyruvate reductase: APZ15_02695, APZ15_34820, APZ15_38240.
D-Glycerate <=> Hydroxypyruvate. D-Glycerate + NADP+ <=> Hydroxypyruvate + NADPH + H+ (R01392, EC 1.1.1.79, 1.1.1.81). Catalysed by glyoxylate/hydroxypyruvate/2-ketogluconate reductase: APZ15_09225, APZ15_13515; glyoxylate/hydroxypyruvate reductase: APZ15_02695, APZ15_34820, APZ15_38240.
D-Glycerate => 2-Phospho-D-glycerate. D-Glycerate + ATP <=> 2-Phospho-D-glycerate + ADP (R08572, EC 2.7.1.165). Catalysed by glycerate 2-kinase: APZ15_14585.
2-Phospho-D-glycerate <=> 3-Phospho-D-glycerate (R01518, EC 5.4.2.11). Catalysed by 2,3-bisphosphoglycerate-dependent phosphoglycerate mutase: gpmA (APZ15_02165); 2,3-bisphosphoglycerate-dependent phosphoglycerate mutase: APZ15_07000.

## Modules complete in this genome
Serine biosynthesis, glycerate-3P => serine (M00020)
Threonine biosynthesis, aspartate => homoserine => threonine (M00018)
Betaine biosynthesis, choline => betaine (M00555)
Glycine cleavage system (M00621)
Betaine degradation, bacteria, betaine => pyruvate (M00975)
